Terpenoid backbone biosynthesis - Gemella sp. ND 6198
KEGG pathway geq00900
Organism: Gemella sp. ND 6198 (Prokaryotes > Bacteria > Bacilli > Gemella)
Genes are placed on KEGG's reference pathway by orthology. The organism may not use every step.
Only part of this genome's gene assignments is listed here.
Class: Metabolism > Metabolism of terpenoids and polyketides

[Reactions]
  Acetyl-CoA <=> Acetoacetyl-CoA. 2 Acetyl-CoA <=> CoA + Acetoacetyl-CoA (R00238, EC 2.3.1.9). Catalysed by acetyl-CoA C-acetyltransferase: CG018_01930.
  (R)-Mevalonate => (R)-5-Phosphomevalonate. ATP + (R)-Mevalonate <=> ADP + (R)-5-Phosphomevalonate (R02245, EC 2.7.1.36). Catalysed by mevalonate kinase: mvk (CG018_03660).
  (R)-5-Diphosphomevalonate => Isopentenyl diphosphate. ATP + (R)-5-Diphosphomevalonate <=> ADP + Orthophosphate + Isopentenyl diphosphate + CO2 (R01121, EC 4.1.1.33). Catalysed by diphosphomevalonate decarboxylase: mvaD (CG018_03655).
